Pathway: Degradation of aromatic compounds - Rhizobium leguminosarum bv. trifolii WSM2304
KEGG pathway rlt01220
Organism: Rhizobium leguminosarum bv. trifolii WSM2304 (Prokaryotes > Bacteria > Alphaproteobacteria > Rhizobium)
Projected from a reference pathway through KEGG orthologs, so not all of it need apply to this organism.
Only part of this genome's gene assignments is listed here.
Class: Pathway map

Microorganisms are known to be capable of degrading diverse chemical substances including man-made chemicals in the environment that are mostly aromatic compounds. This diagram illustrates combination patterns of reaction modules for biodegradation of aromatic compounds, consisting of three main types of ring dihydroxylation modules, followed by meta- or ortho-cleavage modules, together with an optional preprocessing module for converting methyl group to carboxyl group on the aromatic ring.

Catechol ortho-cleavage, catechol => 3-oxoadipate (module M00568, partly present)
1) Catechol => cis,cis-Muconate. Catechol + Oxygen <=> cis,cis-Muconate (R00817, EC 1.13.11.1). Catalysed by catechol 1,2-dioxygenase: Rleg2_3458.
2) cis,cis-Muconate => (S)-5-Oxo-2,5-dihydrofuran-2-acetate. Reaction R06989.
3) (S)-5-Oxo-2,5-dihydrofuran-2-acetate => 2-Oxo-2,3-dihydrofuran-5-acetate. Reaction R06990.
4) 2-Oxo-2,3-dihydrofuran-5-acetate => 3-Oxoadipate. 2-Oxo-2,3-dihydrofuran-5-acetate + H2O <=> 3-Oxoadipate (R02991, EC 3.1.1.24). Catalysed by 3-oxoadipate enol-lactonase: Rleg2_5939.

Further reactions
* Catechol => 2-Hydroxymuconate semialdehyde. Catechol + Oxygen <=> 2-Hydroxymuconate semialdehyde (R00816, EC 1.13.11.2). Catalysed by catechol 2,3-dioxygenase: Rleg2_0865.
* 2-Hydroxymuconate <=> gamma-Oxalocrotonate (R03966, EC 5.3.2.6). Catalysed by 4-oxalocrotonate tautomerase: Rleg2_6066, Rleg2_6264.
* 4-Methylcatechol => 2-Hydroxy-5-methyl-cis,cis-muconic semialdehyde. 4-Methylcatechol + Oxygen <=> 2-Hydroxy-5-methyl-cis,cis-muconic semialdehyde (R05295, EC 1.13.11.2). Catalysed by catechol 2,3-dioxygenase: Rleg2_0865.
* 2-Hydroxy-5-methyl-cis,cis-muconate <=> 2-Oxo-5-methyl-cis-muconate (R05389, EC 5.3.2.6). Catalysed by 4-oxalocrotonate tautomerase: Rleg2_6066, Rleg2_6264.
* trans-Cinnamate => cis-3-(3-Carboxyethenyl)-3,5-cyclohexadiene-1,2-diol. trans-Cinnamate + Oxygen + NADH + H+ <=> cis-3-(3-Carboxyethenyl)-3,5-cyclohexadiene-1,2-diol + NAD+ (R06783, EC 1.14.12.19). Catalysed by 3-phenylpropionate/trans-cinnamate dioxygenase ferredoxin reductase component: Rleg2_0985, Rleg2_2299, Rleg2_6030.
* 4-Methylbenzyl alcohol => p-Tolualdehyde. 4-Methylbenzyl alcohol + NAD+ <=> p-Tolualdehyde + NADH + H+ (R05282, EC 1.1.1.90). Catalysed by aryl-alcohol dehydrogenase: Rleg2_4902.
* 2-Methylbenzyl alcohol => 2-Methylbenzaldehyde. 2-Methylbenzyl alcohol + NAD+ <=> 2-Methylbenzaldehyde + NADH + H+ (R05348, EC 1.1.1.90). Catalysed by aryl-alcohol dehydrogenase: Rleg2_4902.
* 3-Methylbenzyl alcohol => 3-Methylbenzaldehyde. 3-Methylbenzyl alcohol + NAD+ <=> 3-Methylbenzaldehyde + NADH + H+ (R05347, EC 1.1.1.90). Catalysed by aryl-alcohol dehydrogenase: Rleg2_4902.
* 2-Hydroxy-5-carboxymethylmuconate semialdehyde => 5-Carboxymethyl-2-hydroxymuconate. 2-Hydroxy-5-carboxymethylmuconate semialdehyde + NAD+ + H2O <=> 5-Carboxymethyl-2-hydroxymuconate + NADH + H+ (R04418, EC 1.2.1.60). Catalysed by 5-carboxymethyl-2-hydroxymuconic-semialdehyde dehydrogenase: Rleg2_4441.
* 5-Carboxymethyl-2-hydroxymuconate <=> 5-Carboxy-2-oxohept-3-enedioate (R04379, EC 5.3.3.10). Catalysed by 5-carboxymethyl-2-hydroxymuconate isomerase: Rleg2_3466, Rleg2_4440.
* Benzyl alcohol => Benzaldehyde. Benzyl alcohol + NAD+ <=> Benzaldehyde + NADH + H+ (R01763, EC 1.1.1.90). Catalysed by aryl-alcohol dehydrogenase: Rleg2_4902.
* 4-Methylcatechol => 3-Methyl-cis,cis-hexadienedioate. 4-Methylcatechol + Oxygen <=> 3-Methyl-cis,cis-hexadienedioate (R05299, EC 1.13.11.1). Catalysed by catechol 1,2-dioxygenase: Rleg2_3458.
* 3,4-Dihydroxybenzoate => 3-Carboxy-cis,cis-muconate. 3,4-Dihydroxybenzoate + Oxygen <=> 3-Carboxy-cis,cis-muconate (R01631, EC 1.13.11.3). Catalysed by protocatechuate 3,4-dioxygenase, alpha subunit: Rleg2_5942; protocatechuate 3,4-dioxygenase, beta subunit: Rleg2_5941.
* 3-Carboxy-cis,cis-muconate => 2-Carboxy-2,5-dihydro-5-oxofuran-2-acetate. 2-Carboxy-2,5-dihydro-5-oxofuran-2-acetate <=> 3-Carboxy-cis,cis-muconate (R03307, EC 5.5.1.2). Catalysed by 3-carboxy-cis,cis-muconate cycloisomerase: Rleg2_5943.
* 2-Carboxy-2,5-dihydro-5-oxofuran-2-acetate => 2-Oxo-2,3-dihydrofuran-5-acetate. 2-Carboxy-2,5-dihydro-5-oxofuran-2-acetate <=> 2-Oxo-2,3-dihydrofuran-5-acetate + CO2 (R03470, EC 4.1.1.44). Catalysed by 4-carboxymuconolactone decarboxylase: Rleg2_5508, Rleg2_5940.
* 4-Hydroxybenzoate => 3,4-Dihydroxybenzoate. 4-Hydroxybenzoate + Oxygen + NADPH + H+ <=> 3,4-Dihydroxybenzoate + NADP+ + H2O (R01298, EC 1.14.13.2). Catalysed by p-hydroxybenzoate 3-monooxygenase: Rleg2_3182.
* 2,3-Dihydroxytoluene => 2-Hydroxy-6-keto-2,4-heptadienoate. 2,3-Dihydroxytoluene + Oxygen <=> 2-Hydroxy-6-keto-2,4-heptadienoate (R04089, EC 1.13.11.2). Catalysed by catechol 2,3-dioxygenase: Rleg2_0865.
* epsilon-Caprolactone => 6-Hydroxyhexanoic acid. epsilon-Caprolactone + H2O <=> 6-Hydroxyhexanoic acid (R03751, EC 3.1.1.17, 3.1.1.83). Catalysed by gluconolactonase: Rleg2_3486, Rleg2_4507, Rleg2_5734; epsilon-lactone hydrolase: Rleg2_1370.
* 4-Hydroxyphenylacetate => 3,4-Dihydroxyphenylacetate. 4-Hydroxyphenylacetate + Oxygen + NADH + H+ <=> 3,4-Dihydroxyphenylacetate + NAD+ + H2O (R02698, EC 1.14.14.9). Catalysed by 4-hydroxyphenylacetate 3-monooxygenase: Rleg2_4429.
* 3-Vinylcatechol => 2-Hydroxy-6-oxoocta-2,4,7-trienoate. 3-Vinylcatechol + Oxygen <=> 2-Hydroxy-6-oxoocta-2,4,7-trienoate (R05404, EC 1.13.11.2). Catalysed by catechol 2,3-dioxygenase: Rleg2_0865.
* 2-Chloromaleylacetate => 2-Maleylacetate. 2-Chloromaleylacetate + NADH <=> 2-Maleylacetate + NAD+ + Cl- (R05355, EC 1.3.1.32). Catalysed by maleylacetate reductase: Rleg2_5727.
* (4R,7R)-4-Isopropenyl-7-methyl-2-oxo-oxepanone => (3R)-6-Hydroxy-3-isopropenyl-heptanoate. (4R,7R)-4-Isopropenyl-7-methyl-2-oxo-oxepanone + H2O <=> (3R)-6-Hydroxy-3-isopropenyl-heptanoate (R06390, EC 3.1.1.83). Catalysed by epsilon-lactone hydrolase: Rleg2_1370.
* Phenylpropanoate => cis-3-(Carboxy-ethyl)-3,5-cyclo-hexadiene-1,2-diol. Phenylpropanoate + Oxygen + NADH + H+ <=> cis-3-(Carboxy-ethyl)-3,5-cyclo-hexadiene-1,2-diol + NAD+ (R06782, EC 1.14.12.19). Catalysed by 3-phenylpropionate/trans-cinnamate dioxygenase ferredoxin reductase component: Rleg2_0985, Rleg2_2299, Rleg2_6030.
* 1-Hydroxymethylnaphthalene => 1-Naphthaldehyde. 1-Hydroxymethylnaphthalene + NAD+ <=> 1-Naphthaldehyde + NADH + H+ (R06917, EC 1.1.1.1). Catalysed by S-(hydroxymethyl)glutathione dehydrogenase / alcohol dehydrogenase: Rleg2_1875, Rleg2_4918, Rleg2_4957.
* (2-Naphthyl)methanol => 2-Naphthaldehyde. (2-Naphthyl)methanol + NAD+ <=> 2-Naphthaldehyde + NADH + H+ (R06927, EC 1.1.1.1). Catalysed by S-(hydroxymethyl)glutathione dehydrogenase / alcohol dehydrogenase: Rleg2_1875, Rleg2_4918, Rleg2_4957.
* 2-Bromomaleylacetate => 2-Maleylacetate. 2-Bromomaleylacetate + NADH + H+ <=> 2-Maleylacetate + NAD+ + Bromide (R07781, EC 1.3.1.32). Catalysed by maleylacetate reductase: Rleg2_5727.
